Lysosome - Curtobacterium sp. C1
KEGG pathway curz04142
Organism: Curtobacterium sp. C1 (Prokaryotes > Bacteria > Actinomycetota > Curtobacterium)
Derived from the reference map by orthology, which does not show that the pathway is active here.
Only part of this genome's gene assignments is listed here.
Class: Cellular Processes > Transport and catabolism

Genes:
- LQK89_02135: glycoside hydrolase family 2 protein [K01192; EC 3.2.1.25]
